AGORA2 Lactobacillus reuteri ERR2221204: Glycerophospholipid metabolism (part 2 of 2)
Organism: Lactobacillus reuteri ERR2221204
162 reactions and 18 genes.
Reactions are grouped by the subsystem they have in other AGORA2 strains.

reaction | equation | compartment | EC | gene rule | PMID
anteisoheptadecanoyl-phosphatidylserine decarboxylase | proton + Phosphatidylserine (14-methyl-hexadecanoyl, anteiso-C17) -> Carbon dioxide + Phosphatidylethanolamine (14-methyl-hexadecanoyl, anteiso-C17) | cytoplasm | 4.1.1.65 | - | -
isotetradecanoyl-glycerol-3-phosphate O-acyltransferase | Glycerol 3-phosphate + proton + fa1coa,Iso-C14:0 CoA Isotetradecanoyl-CoA -> 1-isotetradecanoyl-sn-glycerol 3-phosphate (12-methyl-tridecanoyl, iso-C14) + Coenzyme A | cytoplasm | 2.3.1.15 | ERR2221204.contigs.RAST.CDS.1472 and ERR2221204.contigs.RAST.CDS.1722 | -
isotetradecanoyl-1-acylglycerol-3-phosphate O-acyltransferase | 1-isotetradecanoyl-sn-glycerol 3-phosphate (12-methyl-tridecanoyl, iso-C14) + fa1coa,Iso-C14:0 CoA Isotetradecanoyl-CoA -> Coenzyme A + proton + 1,2-diisotetradecanoyl-sn-glycerol 3-phosphate (12-methyl-tridecanoyl, iso-C14) | cytoplasm | 2.3.1.51 | ERR2221204.contigs.RAST.CDS.1627 | -
isotetradecanoyl-phosphatidate cytidylyltransferase | CTP + proton + 1,2-diisotetradecanoyl-sn-glycerol 3-phosphate (12-methyl-tridecanoyl, iso-C14) -> CDP-1,2-diisotetradecanoylglycerol (12-methyl-tridecanoyl, iso-C14) + Diphosphate | cytoplasm | 2.7.7.41 | ERR2221204.contigs.RAST.CDS.1636 | -
isotetradecanoyl-CDPdiacylglycerolsn-glycerol-3-phosphate 3-phosphatidyltransferase | CDP-1,2-diisotetradecanoylglycerol (12-methyl-tridecanoyl, iso-C14) + Glycerol 3-phosphate -> CMP + proton + Phosphatidylglycerophosphate (12-methyltridecanoyl, iso-C14) | cytoplasm | 2.7.8.5 | ERR2221204.contigs.RAST.CDS.1122 | -
isotetradecanoyl-Phosphatidylglycerophosphate phosphohydrolase | Water + Phosphatidylglycerophosphate (12-methyltridecanoyl, iso-C14) -> Phosphatidylglycerol (12-methyltridecanoyl, iso-C14) + hydrogenphosphate | cytoplasm | 3.1.3.27 | ERR2221204.contigs.RAST.CDS.1154 | -
isopentadecanoyl-glycerol-3-phosphate O-acyltransferase | Glycerol 3-phosphate + proton + fa3coa,Iso-C15:0 CoA Isopentadecanoyl-CoA -> 1-isopentadecanoyl-sn-glycerol 3-phosphate (13-methyl-tetradecanoyl, iso-C15) + Coenzyme A | cytoplasm | 2.3.1.15 | ERR2221204.contigs.RAST.CDS.1472 and ERR2221204.contigs.RAST.CDS.1722 | -
isopentadecanoyl-1-acylglycerol-3-phosphate O-acyltransferase | 1-isopentadecanoyl-sn-glycerol 3-phosphate (13-methyl-tetradecanoyl, iso-C15) + fa3coa,Iso-C15:0 CoA Isopentadecanoyl-CoA -> Coenzyme A + proton + 1,2-diisopentadecanoyl-sn-glycerol 3-phosphate (13-methyl-tetradecanoyl, iso-C15) | cytoplasm | 2.3.1.51 | ERR2221204.contigs.RAST.CDS.1627 | -
isopentadecanoyl-phosphatidate cytidylyltransferase | CTP + proton + 1,2-diisopentadecanoyl-sn-glycerol 3-phosphate (13-methyl-tetradecanoyl, iso-C15) -> CDP-1,2-diisopentadecanoylglycerol (13-methyl-tetradecanoyl, iso-C15) + Diphosphate | cytoplasm | 2.7.7.41 | ERR2221204.contigs.RAST.CDS.1636 | -
isopentadecanoyl-CDPdiacylglycerolsn-glycerol-3-phosphate 3-phosphatidyltransferase | CDP-1,2-diisopentadecanoylglycerol (13-methyl-tetradecanoyl, iso-C15) + Glycerol 3-phosphate -> CMP + proton + Phosphatidylglycerophosphate (13-methyltetradecanoyl, iso-C15) | cytoplasm | 2.7.8.5 | ERR2221204.contigs.RAST.CDS.1122 | -
isopentadecanoyl-Phosphatidylglycerophosphate phosphohydrolase | Water + Phosphatidylglycerophosphate (13-methyltetradecanoyl, iso-C15) -> Phosphatidylglycerol (13-methyltetradecanoyl, iso-C15) + hydrogenphosphate | cytoplasm | 3.1.3.27 | ERR2221204.contigs.RAST.CDS.1154 | -
isohexadecanoyl-glycerol-3-phosphate O-acyltransferase | Glycerol 3-phosphate + proton + fa6coa,Iso-C16:0 CoA Isohexadecanoyl-CoA -> 1-isohexadecanoyl-sn-glycerol 3-phosphate (14-methyl-pentadecanoyl, iso-C16) + Coenzyme A | cytoplasm | 2.3.1.15 | ERR2221204.contigs.RAST.CDS.1722 and ERR2221204.contigs.RAST.CDS.1472 | -
isohexadecanoyl-1-acylglycerol-3-phosphate O-acyltransferase | 1-isohexadecanoyl-sn-glycerol 3-phosphate (14-methyl-pentadecanoyl, iso-C16) + fa6coa,Iso-C16:0 CoA Isohexadecanoyl-CoA -> Coenzyme A + proton + 1,2-diisohexadecanoyl-sn-glycerol 3-phosphate (14-methyl-pentadecanoyl, iso-C16) | cytoplasm | 2.3.1.51 | ERR2221204.contigs.RAST.CDS.1627 | -
isohexadecanoyl-phosphatidate cytidylyltransferase | CTP + proton + 1,2-diisohexadecanoyl-sn-glycerol 3-phosphate (14-methyl-pentadecanoyl, iso-C16) -> CDP-1,2-diisohexadecanoylglycerol (14-methyl-pentadecanoyl, iso-C16) + Diphosphate | cytoplasm | 2.7.7.41 | ERR2221204.contigs.RAST.CDS.1636 | -
isohexadecanoyl-CDPdiacylglycerolsn-glycerol-3-phosphate 3-phosphatidyltransferase | CDP-1,2-diisohexadecanoylglycerol (14-methyl-pentadecanoyl, iso-C16) + Glycerol 3-phosphate -> CMP + proton + Phosphatidylglycerophosphate (14-methylpentadecanoyl, iso-C16) | cytoplasm | 2.7.8.5 | ERR2221204.contigs.RAST.CDS.1122 | -
isohexadecanoyl-Phosphatidylglycerophosphate phosphohydrolase | Water + Phosphatidylglycerophosphate (14-methylpentadecanoyl, iso-C16) -> Phosphatidylglycerol (14-methylpentadecanoyl, iso-C16) + hydrogenphosphate | cytoplasm | 3.1.3.27 | ERR2221204.contigs.RAST.CDS.1154 | -
isoheptadecanoyl-glycerol-3-phosphate O-acyltransferase | Glycerol 3-phosphate + fa11coa, Iso-C17:0 CoA Isoheptadecanoyl-CoA -> 1-isoheptadecanoyl-sn-glycerol 3-phosphate (15-methyl-hexadecanoyl, iso-C17) + Coenzyme A | cytoplasm | 2.3.1.15 | ERR2221204.contigs.RAST.CDS.1472 and ERR2221204.contigs.RAST.CDS.1722 | -
isoheptadecanoyl-1-acylglycerol-3-phosphate O-acyltransferase | 1-isoheptadecanoyl-sn-glycerol 3-phosphate (15-methyl-hexadecanoyl, iso-C17) + fa11coa, Iso-C17:0 CoA Isoheptadecanoyl-CoA -> Coenzyme A + 1,2-diisoheptadecanoyl-sn-glycerol 3-phosphate (15-methyl-hexadecanoyl, iso-C17) | cytoplasm | 2.3.1.51 | ERR2221204.contigs.RAST.CDS.1627 | -
isoheptadecanoyl-phosphatidate cytidylyltransferase | CTP + proton + 1,2-diisoheptadecanoyl-sn-glycerol 3-phosphate (15-methyl-hexadecanoyl, iso-C17) -> CDP-1,2-diisoheptadecanoylglycerol (15-methyl-hexadecanoyl, iso-C17) + Diphosphate | cytoplasm | 2.7.7.41 | ERR2221204.contigs.RAST.CDS.1636 | -
isoheptadecanoyl-CDPdiacylglycerolsn-glycerol-3-phosphate 3-phosphatidyltransferase | CDP-1,2-diisoheptadecanoylglycerol (15-methyl-hexadecanoyl, iso-C17) + Glycerol 3-phosphate -> CMP + proton + Phosphatidylglycerophosphate (15-methyl-hexadecanoyl, iso-C17) | cytoplasm | 2.7.8.5 | ERR2221204.contigs.RAST.CDS.1122 | -
isoheptadecanoyl-Phosphatidylglycerophosphate phosphohydrolase | Water + Phosphatidylglycerophosphate (15-methyl-hexadecanoyl, iso-C17) -> Phosphatidylglycerol (15-methyl-hexadecanoyl, iso-C17) + hydrogenphosphate | cytoplasm | 3.1.3.27 | ERR2221204.contigs.RAST.CDS.1154 | -
isoheptadecanoyl-CDPdiacylglycerol-serine O-phosphatidyltransferase | CDP-1,2-diisoheptadecanoylglycerol (15-methyl-hexadecanoyl, iso-C17) + L-serine -> CMP + proton + Phosphatidylserine (15-methyl-hexadecanoyl, iso-C17) | cytoplasm | 2.7.8.8 | - | -
isoheptadecanoyl-phosphatidylserine decarboxylase | proton + Phosphatidylserine (15-methyl-hexadecanoyl, iso-C17) -> Carbon dioxide + Phosphatidylethanolamine (15-methyl-hexadecanoyl, iso-C17) | cytoplasm | 4.1.1.65 | - | -
glycerol-3-phosphate cytidylyltransferase | CTP + Glycerol 3-phosphate + proton -> CDPglycerol + Diphosphate | cytoplasm | 2.7.7.39 | - | -
Glycerol-3-Phosphate Dehydrogenase (NAD) | Glycerol 3-phosphate + Nicotinamide adenine dinucleotide <-> Dihydroxyacetone phosphate + proton + Nicotinamide adenine dinucleotide - reduced | cytoplasm | 1.1.1.94 | ERR2221204.contigs.RAST.CDS.1249 | -
Alkaline Phosphatase | Dihydroxyacetone phosphate + Water -> glycerone + hydrogenphosphate | cytoplasm | 3.1.3.1 | ERR2221204.contigs.RAST.CDS.1782 | -
glycerol-3-phosphate dehydrogenase (NADP) | Glycerol 3-phosphate + Nicotinamide adenine dinucleotide phosphate -> Dihydroxyacetone phosphate + proton + Nicotinamide adenine dinucleotide phosphate - reduced | cytoplasm | 1.1.1.94 | ERR2221204.contigs.RAST.CDS.1249 | -
apolipoprotein N acyl transferase | Acetyl-CoA + Water + 2,3,4,5-Tetrahydrodipicolinate <-> N Acetyl L 2 amino 6 oxopimelate + Coenzyme A | cytoplasm | 2.3.1.- | ERR2221204.contigs.RAST.CDS.1572 | -
diacylglycerol kinase (n-C12:0) | 1,2-Diacyl-sn-glycerol (didodecanoyl, n-C12:0) + ATP -> ADP + proton + 1,2-didodecanoyl-sn-glycerol 3-phosphate | cytoplasm | 2.7.1.107 | ERR2221204.contigs.RAST.CDS.1679 | -
diacylglycerol kinase (n-C14:0) | 1,2-Diacyl-sn-glycerol (ditetradecanoyl, n-C14:0) + ATP -> ADP + proton + 1,2-ditetradecanoyl-sn-glycerol 3-phosphate | cytoplasm | 2.7.1.107 | ERR2221204.contigs.RAST.CDS.1679 | -
diacylglycerol kinase (n-C14:1) | 1,2-Diacyl-sn-glycerol (ditetradec-7-enoyl, n-C14:1) + ATP -> ADP + proton + 1,2-ditetradec-7-enoyl-sn-glycerol 3-phosphate | cytoplasm | 2.7.1.107 | ERR2221204.contigs.RAST.CDS.1679 | -
diacylglycerol kinase (n-C16:0) | 1,2-Diacyl-sn-glycerol (dihexadecanoyl, n-C16:0) + ATP -> ADP + proton + 1,2-dihexadecanoyl-sn-glycerol 3-phosphate | cytoplasm | 2.7.1.107 | ERR2221204.contigs.RAST.CDS.1679 | -
diacylglycerol kinase (n-C16:1) | 1,2-Diacyl-sn-glycerol (dihexadec-9-enoyl, n-C16:1) + ATP -> ADP + proton + 1,2-dihexadec-9-enoyl-sn-glycerol 3-phosphate | cytoplasm | 2.7.1.107 | ERR2221204.contigs.RAST.CDS.1679 | -
diacylglycerol kinase (n-C18:0) | 1,2-Diacyl-sn-glycerol (dioctadecanoyl, n-C18:0) + ATP -> ADP + proton + 1,2-dioctadecanoyl-sn-glycerol 3-phosphate | cytoplasm | 2.7.1.107 | ERR2221204.contigs.RAST.CDS.1679 | -
diacylglycerol kinase (n-C18:1) | 1,2-Diacyl-sn-glycerol (dioctadec-11-enoyl, n-C18:1) + ATP -> ADP + proton + 1,2-dioctadec-11-enoyl-sn-glycerol 3-phosphate | cytoplasm | 2.7.1.107 | ERR2221204.contigs.RAST.CDS.1679 | -
Glycerophosphodiester Phosphodiesterase (Glycerophosphocholine) | sn-Glycero-3-phosphocholine + Water -> Choline + Glycerol 3-phosphate + proton | cytoplasm | 3.1.4.2, 3.1.4.46 | ERR2221204.contigs.RAST.CDS.1969 or ERR2221204.contigs.RAST.CDS.1968 | -
anteisoheptadecanoyl-Diacylglycerol kinase | 1,2-Dianteisoheptadecanoyl-sn-glycerol + ATP -> ADP + proton + 1,2-dianteisoheptadecanoyl-sn-glycerol 3-phosphate (14-methyl-hexadecanoyl, anteiso-C17) | cytoplasm | 2.7.1.107 | ERR2221204.contigs.RAST.CDS.1679 | -
anteisopentadecanoyl-Diacylglycerol kinase | 1,2-Dianteisopentadecanoyl-sn-glycerol + ATP -> ADP + proton + 1,2-dianteisopentadecanoyl-sn-glycerol 3-phosphate (12-methyl-tetradecanoyl, anteiso-C15) | cytoplasm | 2.7.1.107 | ERR2221204.contigs.RAST.CDS.1679 | -
isoheptadecanoyl-Diacylglycerol kinase | 1,2-Diisoheptadecanoyl-sn-glycerol + ATP -> ADP + proton + 1,2-diisoheptadecanoyl-sn-glycerol 3-phosphate (15-methyl-hexadecanoyl, iso-C17) | cytoplasm | 2.7.1.107 | ERR2221204.contigs.RAST.CDS.1679 | -
isohexadecanoyl-Diacylglycerol kinase | 1,2-Diisohexadecanoyl-sn-glycerol + ATP -> ADP + proton + 1,2-diisohexadecanoyl-sn-glycerol 3-phosphate (14-methyl-pentadecanoyl, iso-C16) | cytoplasm | 2.7.1.107 | ERR2221204.contigs.RAST.CDS.1679 | -
isopentadecanoyl-Diacylglycerol kinase | 1,2-Diisopentadecanoyl-sn-glycerol + ATP -> ADP + proton + 1,2-diisopentadecanoyl-sn-glycerol 3-phosphate (13-methyl-tetradecanoyl, iso-C15) | cytoplasm | 2.7.1.107 | ERR2221204.contigs.RAST.CDS.1679 | -
isotetradecanoyl-Diacylglycerol kinase | 1,2-Diisotetradecanoyl-sn-glycerol + ATP -> ADP + proton + 1,2-diisotetradecanoyl-sn-glycerol 3-phosphate (12-methyl-tridecanoyl, iso-C14) | cytoplasm | 2.7.1.107 | ERR2221204.contigs.RAST.CDS.1679 | -
Lysophospholipase L1 (2-acylglycerophosphoethanolamine, n-C12:0) | 1-Acyl-sn-glycero-3-phosphoethanolamine (n-C12:0) + Water -> laurate + sn-Glycero-3-phosphoethanolamine + proton | cytoplasm | 3.1.1.5 | ERR2221204.contigs.RAST.CDS.1753 | -
Glycerophosphodiester phosphodiesterase (Glycerophosphoethanolamine) | sn-Glycero-3-phosphoethanolamine + Water -> Ethanolamine + Glycerol 3-phosphate + proton | cytoplasm | 3.1.4.46 | ERR2221204.contigs.RAST.CDS.1968 or ERR2221204.contigs.RAST.CDS.1969 | -
Lysophospholipase L1 (2-acylglycerophosphoethanolamine, n-C14:0) | 1-Acyl-sn-glycero-3-phosphoethanolamine (n-C14:0) + Water -> sn-Glycero-3-phosphoethanolamine + proton + tetradecanoate (n-C14:0) | cytoplasm | 3.1.1.5 | ERR2221204.contigs.RAST.CDS.1753 | -
Lysophospholipase L1 (2-acylglycerophosphoethanolamine, n-C14:1) | 1-Acyl-sn-glycero-3-phosphoethanolamine (n-C14:1) + Water -> sn-Glycero-3-phosphoethanolamine + proton + tetradecenoate (n-C14:1) | cytoplasm | 3.1.1.5 | ERR2221204.contigs.RAST.CDS.1753 | -
Lysophospholipase L1 (2-acylglycerophosphoethanolamine, n-C16:0) | 1-Acyl-sn-glycero-3-phosphoethanolamine (n-C16:0) + Water -> sn-Glycero-3-phosphoethanolamine + proton + Hexadecanoate (n-C16:0) | cytoplasm | 3.1.1.5 | ERR2221204.contigs.RAST.CDS.1753 | -
Lysophospholipase L1 (2-acylglycerophosphoethanolamine, n-C16:1) | 1-Acyl-sn-glycero-3-phosphoethanolamine (n-C16:1) + Water -> sn-Glycero-3-phosphoethanolamine + proton + Hexadecenoate (n-C16:1) | cytoplasm | 3.1.1.5 | ERR2221204.contigs.RAST.CDS.1753 | -
Lysophospholipase L1 (2-acylglycerophosphoethanolamine, n-C18:0) | 1-Acyl-sn-glycero-3-phosphoethanolamine (n-C18:0) + Water -> sn-Glycero-3-phosphoethanolamine + proton + octadecanoate (n-C18:0) | cytoplasm | 3.1.1.5 | ERR2221204.contigs.RAST.CDS.1753 | -
Lysophospholipase L1 (2-acylglycerophosphoethanolamine, n-C18:1) | 1-Acyl-sn-glycero-3-phosphoethanolamine (n-C18:1) + Water -> sn-Glycero-3-phosphoethanolamine + proton + octadecenoate (n-C18:1) | cytoplasm | 3.1.1.5 | ERR2221204.contigs.RAST.CDS.1753 | -
Lysophospholipase L1 (2-acylglycerophosphoglycerol, n-C12:0) | 1-Acyl-sn-glycero-3-phosphoglycerol (n-C12:0) + Water -> laurate + Glycerophosphoglycerol + proton | cytoplasm | 3.1.1.5 | ERR2221204.contigs.RAST.CDS.1753 | -
Glycerophosphodiester phosphodiesterase (Glycerophosphoglycerol) | Glycerophosphoglycerol + Water -> Glycerol 3-phosphate + Glycerol + proton | cytoplasm | 3.1.4.46 | ERR2221204.contigs.RAST.CDS.1969 or ERR2221204.contigs.RAST.CDS.1968 | -
Lysophospholipase L1 (2-acylglycerophosphoglycerol, n-C14:0) | 1-Acyl-sn-glycero-3-phosphoglycerol (n-C14:0) + Water -> Glycerophosphoglycerol + proton + tetradecanoate (n-C14:0) | cytoplasm | 3.1.1.5 | ERR2221204.contigs.RAST.CDS.1753 | -
Lysophospholipase L1 (2-acylglycerophosphoglycerol, n-C14:1) | 1-Acyl-sn-glycero-3-phosphoglycerol (n-C14:1) + Water -> Glycerophosphoglycerol + proton + tetradecenoate (n-C14:1) | cytoplasm | 3.1.1.5 | ERR2221204.contigs.RAST.CDS.1753 | -
Lysophospholipase L1 (2-acylglycerophosphoglycerol, n-C16:0) | 1-Acyl-sn-glycero-3-phosphoglycerol (n-C16:0) + Water -> Glycerophosphoglycerol + proton + Hexadecanoate (n-C16:0) | cytoplasm | 3.1.1.5 | ERR2221204.contigs.RAST.CDS.1753 | -
Lysophospholipase L1 (2-acylglycerophosphoglycerol, n-C16:1) | 1-Acyl-sn-glycero-3-phosphoglycerol (n-C16:1) + Water -> Glycerophosphoglycerol + proton + Hexadecenoate (n-C16:1) | cytoplasm | 3.1.1.5 | ERR2221204.contigs.RAST.CDS.1753 | -
Lysophospholipase L1 (2-acylglycerophosphoglycerol, n-C18:0) | 1-Acyl-sn-glycero-3-phosphoglycerol (n-C18:0) + Water -> Glycerophosphoglycerol + proton + octadecanoate (n-C18:0) | cytoplasm | 3.1.1.5 | ERR2221204.contigs.RAST.CDS.1753 | -
Lysophospholipase L1 (2-acylglycerophosphoglycerol, n-C18:1) | 1-Acyl-sn-glycero-3-phosphoglycerol (n-C18:1) + Water -> Glycerophosphoglycerol + proton + octadecenoate (n-C18:1) | cytoplasm | 3.1.1.5 | ERR2221204.contigs.RAST.CDS.1753 | -
Lysophospholipase L2 (2-acylglycerophosphotidate, n-C12:0) | 2-dodecanoyl-sn-glycerol 3-phosphate + Water -> laurate + Glycerol 3-phosphate + 2 proton | cytoplasm | 3.1.1.5 | ERR2221204.contigs.RAST.CDS.1753 | -
Lysophospholipase L2 (2-acylglycerophosphotidate, n-C14:0) | 2-tetradecanoyl-sn-glycerol 3-phosphate + Water -> Glycerol 3-phosphate + 2 proton + tetradecanoate (n-C14:0) | cytoplasm | 3.1.1.5 | ERR2221204.contigs.RAST.CDS.1753 | -
Lysophospholipase L2 (2-acylglycerophosphotidate, n-C14:1) | 2-tetradec-7-enoyl-sn-glycerol 3-phosphate + Water -> Glycerol 3-phosphate + 2 proton + tetradecenoate (n-C14:1) | cytoplasm | 3.1.1.5 | ERR2221204.contigs.RAST.CDS.1753 | -
Lysophospholipase L2 (2-acylglycerophosphotidate, n-C16:0) | 2-hexadecanoyl-sn-glycerol 3-phosphate + Water -> Glycerol 3-phosphate + 2 proton + Hexadecanoate (n-C16:0) | cytoplasm | 3.1.1.5 | ERR2221204.contigs.RAST.CDS.1753 | -
Lysophospholipase L2 (2-acylglycerophosphotidate, n-C16:1) | 2-hexadec-9-enoyl-sn-glycerol 3-phosphate + Water -> Glycerol 3-phosphate + 2 proton + Hexadecenoate (n-C16:1) | cytoplasm | 3.1.1.5 | ERR2221204.contigs.RAST.CDS.1753 | -
Lysophospholipase L2 (2-acylglycerophosphotidate, n-C18:0) | 2-octadecanoyl-sn-glycerol 3-phosphate + Water -> Glycerol 3-phosphate + 2 proton + octadecanoate (n-C18:0) | cytoplasm | 3.1.1.5 | ERR2221204.contigs.RAST.CDS.1753 | -
Lysophospholipase L2 (2-acylglycerophosphotidate, n-C18:1) | 2-octadec-11-enoyl-sn-glycerol 3-phosphate + Water -> Glycerol 3-phosphate + 2 proton + octadecenoate (n-C18:1) | cytoplasm | 3.1.1.5 | ERR2221204.contigs.RAST.CDS.1753 | -
Lysophospholipase L2 (2-acylglycerophosphoethanolamine, n-C12:0) | 2-Acyl-sn-glycero-3-phosphoethanolamine (n-C12:0) + Water -> laurate + sn-Glycero-3-phosphoethanolamine + proton | cytoplasm | 3.1.1.5 | ERR2221204.contigs.RAST.CDS.1753 | -
Lysophospholipase L2 (2-acylglycerophosphoethanolamine, n-C14:0) | 2-Acyl-sn-glycero-3-phosphoethanolamine (n-C14:0) + Water -> sn-Glycero-3-phosphoethanolamine + proton + tetradecanoate (n-C14:0) | cytoplasm | 3.1.1.5 | ERR2221204.contigs.RAST.CDS.1753 | -
Lysophospholipase L2 (2-acylglycerophosphoethanolamine, n-C14:1) | 2-Acyl-sn-glycero-3-phosphoethanolamine (n-C14:1) + Water -> sn-Glycero-3-phosphoethanolamine + proton + tetradecenoate (n-C14:1) | cytoplasm | 3.1.1.5 | ERR2221204.contigs.RAST.CDS.1753 | -
Lysophospholipase L2 (2-acylglycerophosphoethanolamine, n-C16:0) | 2-Acyl-sn-glycero-3-phosphoethanolamine (n-C16:0) + Water -> sn-Glycero-3-phosphoethanolamine + proton + Hexadecanoate (n-C16:0) | cytoplasm | 3.1.1.5 | ERR2221204.contigs.RAST.CDS.1753 | -
Lysophospholipase L2 (2-acylglycerophosphoethanolamine, n-C16:1) | 2-Acyl-sn-glycero-3-phosphoethanolamine (n-C16:1) + Water -> sn-Glycero-3-phosphoethanolamine + proton + Hexadecenoate (n-C16:1) | cytoplasm | 3.1.1.5 | ERR2221204.contigs.RAST.CDS.1753 | -
Lysophospholipase L2 (2-acylglycerophosphoethanolamine, n-C18:0) | 2-Acyl-sn-glycero-3-phosphoethanolamine (n-C18:0) + Water -> sn-Glycero-3-phosphoethanolamine + proton + octadecanoate (n-C18:0) | cytoplasm | 3.1.1.5 | ERR2221204.contigs.RAST.CDS.1753 | -
Lysophospholipase L2 (2-acylglycerophosphoethanolamine, n-C18:1) | 2-Acyl-sn-glycero-3-phosphoethanolamine (n-C18:1) + Water -> sn-Glycero-3-phosphoethanolamine + proton + octadecenoate (n-C18:1) | cytoplasm | 3.1.1.5 | ERR2221204.contigs.RAST.CDS.1753 | -
Lysophospholipase L2 (2-acylglycerophosphoglycerol, n-C12:0) | 2-Acyl-sn-glycero-3-phosphoglycerol (n-C12:0) + Water -> laurate + Glycerophosphoglycerol + proton | cytoplasm | 3.1.1.5 | ERR2221204.contigs.RAST.CDS.1753 | -
Lysophospholipase L2 (2-acylglycerophosphoglycerol, n-C14:0) | 2-Acyl-sn-glycero-3-phosphoglycerol (n-C14:0) + Water -> Glycerophosphoglycerol + proton + tetradecanoate (n-C14:0) | cytoplasm | 3.1.1.5 | ERR2221204.contigs.RAST.CDS.1753 | -
Lysophospholipase L2 (2-acylglycerophosphoglycerol, n-C14:1) | 2-Acyl-sn-glycero-3-phosphoglycerol (n-C14:1) + Water -> Glycerophosphoglycerol + proton + tetradecenoate (n-C14:1) | cytoplasm | 3.1.1.5 | ERR2221204.contigs.RAST.CDS.1753 | -
Lysophospholipase L2 (2-acylglycerophosphoglycerol, n-C16:0) | 2-Acyl-sn-glycero-3-phosphoglycerol (n-C16:0) + Water -> Glycerophosphoglycerol + proton + Hexadecanoate (n-C16:0) | cytoplasm | 3.1.1.5 | ERR2221204.contigs.RAST.CDS.1753 | -
Lysophospholipase L2 (2-acylglycerophosphoglycerol, n-C16:1) | 2-Acyl-sn-glycero-3-phosphoglycerol (n-C16:1) + Water -> Glycerophosphoglycerol + proton + Hexadecenoate (n-C16:1) | cytoplasm | 3.1.1.5 | ERR2221204.contigs.RAST.CDS.1753 | -
Lysophospholipase L2 (2-acylglycerophosphoglycerol, n-C18:0) | 2-Acyl-sn-glycero-3-phosphoglycerol (n-C18:0) + Water -> Glycerophosphoglycerol + proton + octadecanoate (n-C18:0) | cytoplasm | 3.1.1.5 | ERR2221204.contigs.RAST.CDS.1753 | -
Lysophospholipase L2 (2-acylglycerophosphoglycerol, n-C18:1) | 2-Acyl-sn-glycero-3-phosphoglycerol (n-C18:1) + Water -> Glycerophosphoglycerol + proton + octadecenoate (n-C18:1) | cytoplasm | 3.1.1.5 | ERR2221204.contigs.RAST.CDS.1753 | -